Carbon fixation pathways in prokaryotes - Bacillus velezensis JS25R
KEGG pathway bmp00720
Organism: Bacillus velezensis JS25R (Prokaryotes > Bacteria > Bacilli > Bacillus)
The steps and any description are KEGG's general ones. This genome's genes are matched to them by orthology.
Class: Metabolism > Energy metabolism

Phosphate acetyltransferase-acetate kinase pathway, acetyl-CoA => acetate (module M00579, complete in this genome)
1) Acetyl-CoA <=> Acetyl phosphate. Acetyl-CoA + Orthophosphate <=> CoA + Acetyl phosphate (R00230, EC 2.3.1.8). Catalysed by phosphate acetyltransferase: pta_2 (NG74_03660).
2) Acetyl phosphate <=> Acetate. ATP + Acetate <=> ADP + Acetyl phosphate (R00315, EC 2.7.2.1). Catalysed by acetate kinase: ackA (NG74_02787).

Reductive citrate cycle (Arnon-Buchanan cycle) (module M00173, partly present)
1) Acetyl-CoA => Pyruvate. Reaction R01196 or R10866. No gene is listed for this step.
2) Pyruvate => Phosphoenolpyruvate. Reaction R00199 or R00206. No gene is listed for this step.
3) Phosphoenolpyruvate => Oxaloacetate. Reaction R00345. No gene is listed for this step.
* Alternative to steps 2-3: Pyruvate => Oxaloacetate. ATP + Pyruvate + HCO3- <=> ADP + Orthophosphate + Oxaloacetate (R00344, EC 6.4.1.1). Catalysed by pyruvate carboxylase: cfiB_1 (NG74_01528).
4) Oxaloacetate => (S)-Malate. (S)-Malate + NAD+ <=> Oxaloacetate + NADH + H+ (R00342, EC 1.1.1.37). Catalysed by malate dehydrogenase: mdh (NG74_02758).
5) (S)-Malate <=> Fumarate. (S)-Malate <=> Fumarate + H2O (R01082, EC 4.2.1.2). Catalysed by fumarate hydratase, class II: fumC (NG74_03165).
6) Fumarate <=> Succinate. Quinone + Succinate <=> Hydroquinone + Fumarate (R02164, EC 1.3.5.1). Catalysed by succinate dehydrogenase flavoprotein subunit: frdA (NG74_02689); succinate dehydrogenase iron-sulfur subunit: frdB (NG74_02688); succinate dehydrogenase cytochrome b subunit: sdhC (NG74_02690).
7) Succinate => Succinyl-CoA. ATP + Succinate + CoA <=> ADP + Orthophosphate + Succinyl-CoA (R00405, EC 6.2.1.5). Catalysed by succinyl-CoA synthetase alpha subunit: sucD (NG74_01655); succinyl-CoA synthetase beta subunit: sucC (NG74_01654).
8) Succinyl-CoA => 2-Oxoglutarate. Reaction R01197. No gene is listed for this step.
9) 2-Oxoglutarate => Isocitrate. Isocitrate + NADP+ <=> 2-Oxoglutarate + CO2 + NADPH + H+ (R00267, EC 1.1.1.42). Catalysed by isocitrate dehydrogenase: icd (NG74_02759).
10) Isocitrate => cis-Aconitate. Isocitrate <=> cis-Aconitate + H2O (R01900, EC 4.2.1.3). Catalysed by aconitate hydratase A / 2-methylisocitrate dehydratase: citB (NG74_01859).
11) cis-Aconitate => Citrate. Citrate <=> cis-Aconitate + H2O (R01325, EC 4.2.1.3). Catalysed by aconitate hydratase A / 2-methylisocitrate dehydratase: citB.
12) Citrate => (3S)-Citryl-CoA. Reaction R01322. No gene is listed for this step.
13) (3S)-Citryl-CoA => Oxaloacetate + Acetyl-CoA. Reaction R00354. No gene is listed for this step.

Further reactions
* Acetyl-CoA => Malonyl-CoA. ATP + Acetyl-CoA + HCO3- <=> ADP + Orthophosphate + Malonyl-CoA (R00742, EC 6.4.1.2). Catalysed by acetyl-CoA carboxylase, biotin carboxylase subunit: cfiB_2 (NG74_01913), accC (NG74_02373); acetyl-CoA carboxylase carboxyl transferase subunit alpha: accA (NG74_02771); acetyl-CoA carboxylase carboxyl transferase subunit beta: accD (NG74_02772); acetyl-CoA carboxylase biotin carboxyl carrier protein: yngHB (NG74_01912), accB (NG74_02374).
* (S)-Methylmalonyl-CoA => (R)-Methylmalonyl-CoA. (R)-Methylmalonyl-CoA <=> (S)-Methylmalonyl-CoA (R02765, EC 5.1.99.1). Catalysed by methylmalonyl-CoA/ethylmalonyl-CoA epimerase: NG74_02327.
* Acetoacetyl-CoA => Acetyl-CoA. 2 Acetyl-CoA <=> CoA + Acetoacetyl-CoA (R00238, EC 2.3.1.9). Catalysed by acetyl-CoA C-acetyltransferase: yhfS (NG74_01061), mmgA (NG74_02350).
* 10-Formyltetrahydrofolate => 5,10-Methenyltetrahydrofolate. 5,10-Methenyltetrahydrofolate + H2O <=> 10-Formyltetrahydrofolate + H+ (R01655, EC 3.5.4.9). Catalysed by methylenetetrahydrofolate dehydrogenase (NADP+) / methenyltetrahydrofolate cyclohydrolase: folD (NG74_02370).
* 5,10-Methenyltetrahydrofolate => 5,10-Methylenetetrahydrofolate. 5,10-Methylenetetrahydrofolate + NADP+ <=> 5,10-Methenyltetrahydrofolate + NADPH (R01220, EC 1.5.1.5). Catalysed by methylenetetrahydrofolate dehydrogenase (NADP+) / methenyltetrahydrofolate cyclohydrolase: folD.
* Acetate => Acetyl-CoA. ATP + Acetate + CoA <=> AMP + Diphosphate + Acetyl-CoA (R00235, EC 6.2.1.1). Catalysed by acetyl-CoA synthetase: acsA_1 (NG74_02796), acsA_2 (NG74_02823).

Modules complete in this genome
* Phosphate acetyltransferase-acetate kinase pathway, acetyl-CoA => acetate (M00579)
